Published model iAI549: Cofactor and Prosthetic Group Biosynthesis
Organism: an organism that the file does not name
61 reactions and 56 genes.
The model file names no subsystems; reactions are grouped by the subsystem or pathway that their identifiers have in BiGG, VMH, KEGG or MetaCyc, so a group may be only a fragment of its pathway.

- Adenosyl cobinamide phosphate + GTP + H → Adenosine GDP cobinamide + Diphosphate in the cytosol. Adenosyl cobainamide GTP transferase (EC 2.7.7.62), encoded by 169.
- apoprotein acyl carrier protein RHO + CoA → acyl carrier protein + H + Adenosine 3 5 bisphosphate in the cytosol. acyl carrier protein synthase (EC 2.7.8.7), encoded by 90.
- Chorismate + L Glutamine → 4 amino 4 deoxychorismate + L Glutamate in the cytosol. 4 amino 4 deoxychorismate synthase (EC 2.6.1.85), encoded by 373.
- 4 amino 4 deoxychorismate → 4 Aminobenzoate + H + Pyruvate in the cytosol. 4 aminobenzoate synthase (EC 4.1.3.38), encoded by 373.
- Glyceraldehyde 3 phosphate + H + Pyruvate → CO2 + 1 deoxy D xylulose 5 phosphate in the cytosol. 1 deoxy D xylulose 5 phosphate synthase (EC 2.2.1.7), encoded by 195.
- 1 deoxy D xylulose 5 phosphate + NAD+ + O Phospho 4 hydroxy L threonine → CO2 + 2 H2O + H + Nicotinamide adenine dinucleotide reduced + Pyridoxine 5 phosphate + Phosphate in the cytosol. Pyridoxine 5 phosphate synthase, encoded by 64.
- ATP + L Cysteine + 1 deoxy D xylulose 5 phosphate + L Tyrosine → 4 Hydroxy benzyl alcohol + 4 Methyl 5 2 phosphoethyl thiazole + L Alanine + AMP + CO2 + H2O + H + Diphosphate in the cytosol. thiazole phosphate synthesis, encoded by 417.
- 2 Methyl 4 amino 5 hydroxymethylpyrimidine diphosphate + 4 Methyl 5 2 phosphoethyl thiazole + H → Diphosphate + Thiamin monophosphate in the cytosol. thiamine phosphate diphosphorylase (EC 2.5.1.3), encoded by 203.
- L Alanine + Pyridoxal 5 phosphate → Pyridoxamine 5 phosphate + Pyruvate in the cytosol. alanine transaminase, encoded by 87.
- H2O + O2 + Pyridoxamine 5 phosphate → Hydrogen peroxide + Ammonium + Pyridoxal 5 phosphate in the cytosol. pyridoxamine phosphate oxidase (EC 1.4.3.5), encoded by 418.
- D Alanine + Pyridoxal 5 phosphate → Pyridoxamine 5 phosphate + Pyruvate in the cytosol. D alanine transaminase, encoded by 87.
- ATP + Dihydropteroate + L Glutamate → ADP + 7 8 Dihydrofolate + H + Phosphate in the cytosol. dihydrofolate synthase (EC 6.3.2.12, 6.3.2.17), encoded by 7.
- 7 8 Dihydrofolate + H + Nicotinamide adenine dinucleotide phosphate reduced ⇌ NADP+ + 5 6 7 8 Tetrahydrofolate in the cytosol. dihydrofolate reductase (EC 1.5.1.3), encoded by 214.
- ATP + L Glutamate + tRNA Glu HOX → AMP + L Glutamyl tRNA Glu + Diphosphate in the cytosol. Glutamyl tRNA synthetase (EC 6.1.1, 6.1.1.17, 6.1.1.24), encoded by 357.
- 5 amino 1 5 phospho D ribosyl imidazole + H2O → 4 Amino 2 methyl 5 phosphomethylpyrimidine + 2 Formate + 4 H in the cytosol. 4 amino 2 methyl 5 phosphomethylpyrimidine synthetase, encoded by 201.
- 4 Amino 2 methyl 5 phosphomethylpyrimidine + ATP → 2 Methyl 4 amino 5 hydroxymethylpyrimidine diphosphate + ADP in the cytosol. phosphomethylpyrimidine kinase (EC 2.7.4.7), encoded by 421.
- L Aspartate + H → beta Alanine + CO2 in the cytosol. aspartate 1 decarboxylase (EC 4.1.1.11, 4.1.1.15), encoded by 210.
- beta Alanine + ATP + R Pantoate → AMP + H + R Pantothenate + Diphosphate in the cytosol. pantothenate synthase (EC 6.3.2.1), encoded by 212.
- ATP + R Pantothenate → D 4 Phosphopantothenate + ADP + H in the cytosol. pantothenate kinase (EC 2.7.1.33), encoded by 83.
- L Aspartate + Ubiquinone 8 → H + Iminoaspartate + Ubiquinol 8 in the cytosol. L aspartate oxidase, encoded by 420.
- Dihydroxyacetone phosphate + Iminoaspartate → 2 H2O + Phosphate + Quinolinate in the cytosol. quinolinate synthase (EC 2.5.1.72), encoded by 399.
- 2 H + 5 Phospho alpha D ribose 1 diphosphate + Quinolinate → CO2 + Nicotinate D ribonucleotide + Diphosphate in the cytosol. nicotinate nucleotide diphosphorylase carboxylating (EC 2.4.2.19), encoded by 360.
- 5 6 Dimethylbenzimidazole + Nicotinate D ribonucleotide → N1 5 Phospho alpha D ribosyl 5 6 dimethylbenzimidazole + H + Nicotinate in the cytosol. nicotinate nucleotide dimethylbenzimidazole phosphoribosyltransferase (EC 2.4.2.21), encoded by 166.
- ATP + H2O + Nicotinate + 5 Phospho alpha D ribose 1 diphosphate → ADP + Nicotinate D ribonucleotide + Phosphate + Diphosphate in the cytosol. nicotinic acid mononucleotide pyrophosphorylase (EC 6.3.4.21), encoded by 370.
- L Aspartate + Menaquinone 8 → H + Iminoaspartate + Menaquinol 8 in the cytosol. L aspartate oxidase, encoded by 420.
- L Aspartate + Fumarate → H + Iminoaspartate + Succinate in the cytosol. L aspartate oxidase (EC 1.5.99), encoded by 420.
- L Aspartate + O2 → Hydrogen peroxide + H + Iminoaspartate in the cytosol. L aspartate oxidase (EC 1.4.3.16), encoded by 420.
- ATP + Cobinamide + H2O ⇌ Adenosyl cobinamide + Phosphate + Diphosphate in the cytosol. Cobinamide adenyltransferase (EC 2.5.1.17), encoded by 429 or 326 or 301.
- S Adenosyl L methionine + cobalt precorrin 3 + H → S Adenosyl L homocysteine + cobalt precorrin 4 in the cytosol. precorrin 3B C17 methyltransferase (EC 2.1.1.131), encoded by 260.
- D Ribulose 5 phosphate → 3 4 dihydroxy 2 butanone 4 phosphate + Formate + H in the cytosol. 3 4 Dihydroxy 2 butanone 4 phosphate (EC 4.1.99.12), encoded by 308.
- 4 1 D Ribitylamino 5 aminouracil + 3 4 dihydroxy 2 butanone 4 phosphate → 6 7 Dimethyl 8 1 D ribityl lumazine + 2 H2O + Phosphate in the cytosol. riboflavin synthase (EC 2.5.1.78, 2.5.1.9), encoded by 307 and 309.
- 2 6 7 Dimethyl 8 1 D ribityl lumazine → 4 1 D Ribitylamino 5 aminouracil + Riboflavin in the cytosol. riboflavin synthase (EC 2.5.1.9), encoded by 307 and 309.
- ATP + Riboflavin → ADP + flavin mononucleotide + H in the cytosol. riboflavin kinase (EC 2.7.1.26), encoded by 148.
- ATP + flavin mononucleotide + H → FAD + Diphosphate in the cytosol. FMN adenylyltransferase (EC 2.7.7.2), encoded by 148.
- 1 4 Dihydroxy 2 naphthoate + NAD+ + all trans Octaprenyl diphosphate → 2 Demethylmenaquinone 8 + CO2 + Nicotinamide adenine dinucleotide reduced + Diphosphate in the cytosol. 1 4 dihydroxy 2 naphthoate octaprenyltransferase, encoded by 73.
- 2 5 Diamino 6 hydroxy 4 5 phosphoribosylamino pyrimidine + H2O + H → 5 Amino 6 5 phosphoribosylamino uracil + Ammonium in the cytosol. diaminohydroxyphosphoribosylaminopyrimidine deaminase (EC 3.5.4.26), encoded by 310.
- 5 Amino 6 5 phosphoribosylamino uracil + H + Nicotinamide adenine dinucleotide phosphate reduced → 5 Amino 6 5 phosphoribitylamino uracil + NADP+ in the cytosol. 5 amino 6 5 phosphoribosylamino uracil reductase (EC 1.1.1.193), encoded by 310.
- 5 Amino 6 5 phosphoribitylamino uracil + H2O → 4 1 D Ribitylamino 5 aminouracil + Phosphate in the cytosol. pyrimidine phosphatase (EC 3.1.3.-, 3.1.3.104), encoded by 361.
- 1 hydroxy 2 methyl 2 E butenyl 4 diphosphate + H + Nicotinamide adenine dinucleotide reduced → Dimethylallyl diphosphate + H2O + NAD+ in the cytosol. 1 hydroxy 2 methyl 2 E butenyl 4 diphosphate reductase dmpp (EC 1.17.1.2), encoded by 353.
- Dimethylallyl diphosphate + Isopentenyl diphosphate → Geranyl diphosphate + Diphosphate in the cytosol. dimethylallyltranstransferase (EC 2.5.1.1), encoded by 67.
- Geranyl diphosphate + Isopentenyl diphosphate → Farnesyl diphosphate + Diphosphate in the cytosol. geranyltranstransferase (EC 2.5.1.10), encoded by 67.
- 2 Octaprenyl 3 methyl 5 hydroxy 6 methoxy 1 4 benzoquinol + S Adenosyl L methionine → S Adenosyl L homocysteine + H + Ubiquinol 8 in the cytosol. 3 Dimethylubiquinonol 3 methyltransferase (EC 2.1.1.64), encoded by 371.
- ATP + Dephospho CoA → ADP + CoA + H in the cytosol. dephospho CoA kinase (EC 2.7.1.24), encoded by 345.
- D Erythrose 4 phosphate + H2O + NAD+ ⇌ 4 Phospho D erythronate + 2 H + Nicotinamide adenine dinucleotide reduced in the cytosol. Erythrose 4 phosphate dehydrogenase (EC 1.2.1.72), encoded by 143.
- GTP + H2O → 2 Amino 4 hydroxy 6 erythro 1 2 3 trihydroxypropyl dihydropteridine triphosphate + Formate + H in the cytosol. GTP cyclohydrolase I (EC 3.5.4.16), encoded by 319.
- 2 Amino 4 hydroxy 6 erythro 1 2 3 trihydroxypropyl dihydropteridine triphosphate + H2O → Dihydroneopterin monophosphate + H + Diphosphate in the cytosol. Dihydroneopterin triphosphate pyrophosphatase (EC 3.6.1.67), encoded by 125 or 336 or 312.
- Dihydroneopterin monophosphate + H2O → 2 Amino 4 hydroxy 6 D erythro 1 2 3 trihydroxypropyl 7 8 dihydropteridine + Phosphate in the cytosol. Dihydroneopterin monophosphate dephosphorylase (EC 3.6.1, 3.6.1.-), encoded by 125 or 336 or 312.
- 4 Amino 5 hydroxymethyl 2 methylpyrimidine + ATP → 4 Amino 2 methyl 5 phosphomethylpyrimidine + ADP + H in the cytosol. hydroxymethylpyrimidine kinase ATP (EC 2.7.1.49), encoded by 203.
- 1 hydroxy 2 methyl 2 E butenyl 4 diphosphate + H + Nicotinamide adenine dinucleotide reduced → H2O + Isopentenyl diphosphate + NAD+ in the cytosol. 1 hydroxy 2 methyl 2 E butenyl 4 diphosphate reductase ipdp (EC 1.17.1.2), encoded by 353.
- 2 C methyl D erythritol 4 phosphate + CTP + H → 4 cytidine 5 diphospho 2 C methyl D erythritol + Diphosphate in the cytosol. 2 C methyl D erythritol 4 phosphate cytidylyltransferase (EC 2.7.7.60), encoded by 16.
- 4 cytidine 5 diphospho 2 C methyl D erythritol + ATP → 2 phospho 4 cytidine 5 diphospho 2 C methyl D erythritol + ADP + H in the cytosol. 4 cytidine 5 diphospho 2 C methyl D erythritol kinase (EC 2.7.1.148), encoded by 74.
- 2 phospho 4 cytidine 5 diphospho 2 C methyl D erythritol → 2 C methyl D erythritol 2 4 cyclodiphosphate + CMP in the cytosol. 2 C methyl D erythritol 2 4 cyclodiphosphate synthase (EC 4.6.1.12), encoded by 17.
- 3 Methyl 2 oxobutanoate + H2O + 5 10 Methylenetetrahydrofolate → 2 Dehydropantoate + 5 6 7 8 Tetrahydrofolate in the cytosol. 3 methyl 2 oxobutanoate hydroxymethyltransferase (EC 2.1.2.11), encoded by 211.
- 2 Dehydropantoate + H + Nicotinamide adenine dinucleotide phosphate reduced → NADP+ + R Pantoate in the cytosol. 2 dehydropantoate 2 reductase (EC 1.1.1.169), encoded by 221 or 102.
- ATP + NAD+ → ADP + H + NADP+ in the cytosol. NAD kinase (EC 2.7.1.23), encoded by 101.
- ATP + Deamino NAD + Ammonium → AMP + H + NAD+ + Diphosphate in the cytosol. NAD synthase nh4 (EC 6.3.1.5, 6.3.5.1), encoded by 302.
- 2 Octaprenyl 6 hydroxyphenol + S Adenosyl L methionine → 2 Octaprenyl 6 methoxyphenol + S Adenosyl L homocysteine + H in the cytosol. R04988 (EC 2.1.1.222), encoded by 371.
- 2 Octaprenyl 6 methoxy 1 4 benzoquinol + S Adenosyl L methionine → 2 Octaprenyl3 methyl 6 methoxy 1 4 benzoquinol + S Adenosyl L homocysteine + H in the cytosol. 2 Octaprenyl 6 methoxy benzoquinol methylase (EC 2.1.1.201), encoded by 70 or 71 or 12 or 400.
- N R 4 Phosphopantothenoyl L cysteine + H → CO2 + Pantetheine 4 phosphate in the cytosol. phosphopantothenoylcysteine decarboxylase (EC 4.1.1.36), encoded by 84.
- Hydroxymethylbilane → H2O + Uroporphyrinogen III in the cytosol. uroporphyrinogen III synthase (EC 4.2.1.75), encoded by 412.
- 2 S Adenosyl L methionine + Uroporphyrinogen III → 2 S Adenosyl L homocysteine + 2 H + dihydrosirohydrochlorin in the cytosol. uroporphyrinogen methyltransferase (EC 2.1.1.107), encoded by 412.

Genes: 169, 90, 373, 87, 201, 310, 210, 420, 429, 326, 301, 74, 260, 308, 214, 7, 73, 67, 353, 371, 125, 336, 312, 345, 221, 102, 195, 143, 148, 357, 319, 203, 17, 16, 211, 101, 302, 370, 166, 360, 70, 71, 12, 400, 212, 64, 361, 421, 83, 84, 418, 399, 307, 309, 417, 412